# Vancomycin resistance - Clostridium beijerinckii NCIMB 14988
KEGG pathway cbei01502
Organism: Clostridium beijerinckii NCIMB 14988 (Prokaryotes > Bacteria > Clostridia > Clostridium)
The steps and any description are KEGG's general ones. This genome's genes are matched to them by orthology.
Class: Human Diseases > Drug resistance: antimicrobial

Vancomycin (VCM) is a glycopeptide antibiotic agent that inhibits the synthesis of peptidolgycan in the production of bacterial cell walls. It is active in most Gram-positive bacteria and acts by binding to the D-Ala-D-Ala C-terminus of pentapeptide, thus blocking the addition of subunits to the peptidoglycan backbone. The resistance to VCM was first described among enterococci in the late 1980s in Europe. Subsequently, vancomycin-resistant enteococci (VRE) have been observed in many countries. The genes encoding resistance are carried on plasmids that can tranfer themselves from cell to cell and on tranponsons that can jump from plamids to the chromosome. Up to now, at least six resistance operon types are characterized, namely VanA, VanB, VanC, VanD, VanE and VanG. The VanA and VanB operons are detected on plasmids or in the chromosome, whereas the rest are found in the chromosome. In addition, Streptomyces, which is non-pathogenic, non-glycopeptide-producing actinomycete, also shows high-level resistance to VCM. In Streptomyces, novel genes (vanK and vanJ) are characterized with no counterparts found in the resistance clusters of pathogenic bacteria. The expression of vancomycin resistance pathway is induced by the VanS-VanR two component system, and D-Ala-D-Lac or D-Ala-D-Ser dipsipeptides are formed in place of D-Ala-D-Ala dipeptide. Thus, VCM cannot bind to pentadepsipeptide[D-Lac] or pentadepsipeptide[D-Ser]. The D-Ala-D-Lac variation shows high levels of resistance to VCM, especially in VanA type, wheras the D-Ala-D-Ser variation shows low levels of resistance. The modified pepidoglycan can interact with cross-linking enzymes (PBPs), thus cell wall is successfully formed.

Interactions and regulation (reference wiring, genes placed by orthology)
* Vancomycin is linked to LF65_01871 [vanSB]/LF65_03133 [vanSB] (relation type not given).
* LF65_01871 [vanSB]/LF65_03133 [vanSB] activates LF65_00660 [vanRC]/LF65_00752 [vanRC] by phosphorylation.
* LF65_00660 [vanRC]/LF65_00752 [vanRC] induces expression of LF65_04130 [vanY].

Genes
* LF65_01798: phospho-N-acetylmuramoyl-pentapeptide-transferase [K01000; EC 2.7.8.13]
* LF65_02717: alanine racemase [K01775; EC 5.1.1.1]
* LF65_04624: alanine racemase [K01775; EC 5.1.1.1]
* LF65_00652: D-alanine--D-alanine ligase [K01921; EC 6.3.2.4]
* LF65_01797: UDP-N-acetylmuramoyl-tripeptide--D-alanyl-D-alanine ligase [K01929; EC 6.3.2.10]
* LF65_04843: UDP-N-acetylglucosamine--N-acetylmuramyl-(pentapeptide) pyrophosphoryl-undecaprenol N-acetylglucosamine transferase [K02563; EC 2.4.1.227]
* LF65_04130: D-alanyl-D-alanine carboxypeptidase [K07260; EC 3.4.17.14]
* LF65_01871: histidine kinase [K18345; EC 2.7.13.3]
* LF65_03133: histidine kinase [K18345; EC 2.7.13.3]
* LF65_00660: two-component system response regulator [K18349]
* LF65_00752: two-component system, OmpR family, response regulator VanR [K18349]
